A KEGG organism pathway
Organism: Pseudomonas cannabina pv. alisalensis (Prokaryotes > Bacteria > other Gammaproteobacteria > Pseudomonas) (part 4 of 9)
Genes are placed on KEGG's reference pathway by orthology. The organism may not use every step.

## Reaction sequence 36
3. UTP <=> CTP. ATP + UTP + Ammonia <=> ADP + Orthophosphate + CTP (R00571, EC 6.3.4.2). Catalysed by CTP synthase: JGS08_07715. Alternatively: ATP + UTP + L-Glutamine + H2O <=> ADP + Orthophosphate + CTP + L-Glutamate (R00573, EC 6.3.4.2). Catalysed by CTP synthase: JGS08_07715.
4. CTP <=> CDP. ATP + CDP <=> ADP + CTP (R00570, EC 2.7.4.6). Catalysed by nucleoside-diphosphate kinase: ndk.

## Reaction sequence 37
1. L-Histidine <=> Urocanate. L-Histidine <=> Urocanate + Ammonia (R01168, EC 4.3.1.3). Catalysed by histidine ammonia-lyase: hutH (JGS08_24820).
2. Urocanate <=> 4-Imidazolone-5-propanoate. 4-Imidazolone-5-propanoate <=> Urocanate + H2O (R02914, EC 4.2.1.49). Catalysed by urocanate hydratase: hutU (JGS08_24795).
3. 4-Imidazolone-5-propanoate <=> N-Formimino-L-glutamate. 4-Imidazolone-5-propanoate + H2O <=> N-Formimino-L-glutamate (R02288, EC 3.5.2.7). Catalysed by imidazolonepropionase: JGS08_24830.
4. N-Formimino-L-glutamate <=> N-Formyl-L-glutamate. N-Formimino-L-glutamate + H2O <=> N-Formyl-L-glutamate + Ammonia (R02286, EC 3.5.3.13). Catalysed by formimidoylglutamate deiminase: JGS08_24300.
5. N-Formyl-L-glutamate <=> L-Glutamate. N-Formyl-L-glutamate + H2O <=> Formate + L-Glutamate (R00525, EC 3.5.1.68). Catalysed by N-formylglutamate deformylase: hutG (JGS08_24835).

## Reaction sequence 38
1. L-Aspartate <=> Iminoaspartate. L-Aspartate + Oxygen <=> Iminoaspartate + Hydrogen peroxide (R00481, EC 1.4.3.16). Catalysed by L-aspartate oxidase: nadB (JGS08_20470).
2. Iminoaspartate <=> Quinolinate. Quinolinate + 2 H2O + Orthophosphate <=> Iminoaspartate + Glycerone phosphate (R04292, EC 2.5.1.72). Catalysed by quinolinate synthase: nadA (JGS08_08510).
3. Quinolinate <=> Nicotinate D-ribonucleotide. Nicotinate D-ribonucleotide + Diphosphate + CO2 <=> Quinolinate + 5-Phospho-alpha-D-ribose 1-diphosphate (R03348, EC 2.4.2.19). Catalysed by nicotinate-nucleotide pyrophosphorylase (carboxylating): JGS08_04335.
4. Nicotinate D-ribonucleotide <=> Deamino-NAD+. ATP + Nicotinate D-ribonucleotide <=> Diphosphate + Deamino-NAD+ (R03005, EC 2.7.7.18). Catalysed by nicotinate-nucleotide adenylyltransferase: nadD (JGS08_23050).
5. Deamino-NAD+ <=> NAD+. ATP + Deamino-NAD+ + Ammonia <=> AMP + Diphosphate + NAD+ (R00189, EC 6.3.1.5). Catalysed by NAD+ synthase: nadE (JGS08_23515).

## Reaction sequence 39
1. Pantothenate <=> D-4'-Phosphopantothenate. ATP + Pantothenate <=> ADP + D-4'-Phosphopantothenate (R03018, EC 2.7.1.33). Catalysed by type III pantothenate kinase: JGS08_02255.
2. D-4'-Phosphopantothenate <=> (R)-4'-Phosphopantothenoyl-L-cysteine. CTP + D-4'-Phosphopantothenate + L-Cysteine <=> CMP + Diphosphate + (R)-4'-Phosphopantothenoyl-L-cysteine (R04231, EC 6.3.2.5). Catalysed by phosphopantothenoylcysteine decarboxylase / phosphopantothenate---cysteine ligase: coaBC (JGS08_00130).
3. (R)-4'-Phosphopantothenoyl-L-cysteine <=> Pantetheine 4'-phosphate. (R)-4'-Phosphopantothenoyl-L-cysteine <=> Pantetheine 4'-phosphate + CO2 (R03269, EC 4.1.1.36). Catalysed by phosphopantothenoylcysteine decarboxylase / phosphopantothenate---cysteine ligase: coaBC.
4. Pantetheine 4'-phosphate <=> Dephospho-CoA. ATP + Pantetheine 4'-phosphate <=> Diphosphate + Dephospho-CoA (R03035, EC 2.7.7.3). Catalysed by pantetheine-phosphate adenylyltransferase: coaD (JGS08_01080).
5. Dephospho-CoA <=> CoA. ATP + Dephospho-CoA <=> ADP + CoA (R00130, EC 2.7.1.24). Catalysed by dephospho-CoA kinase: JGS08_04210.

## Reaction sequence 40
1. Pimeloyl-[acyl-carrier protein] <=> 8-Amino-7-oxononanoate. Pimeloyl-[acyl-carrier protein] + L-Alanine <=> 8-Amino-7-oxononanoate + Acyl-carrier protein + CO2 (R10124, EC 2.3.1.47). Catalysed by 8-amino-7-oxononanoate synthase: bioF (JGS08_01715).
2. New starting compound: Pimeloyl-CoA <=> 8-Amino-7-oxononanoate. Pimeloyl-CoA + L-Alanine <=> 8-Amino-7-oxononanoate + CoA + CO2 (R03210, EC 2.3.1.47). Catalysed by 8-amino-7-oxononanoate synthase: bioF.
3. 8-Amino-7-oxononanoate <=> 7,8-Diaminononanoate. S-Adenosyl-L-methionine + 8-Amino-7-oxononanoate <=> S-Adenosyl-4-methylthio-2-oxobutanoate + 7,8-Diaminononanoate (R03231, EC 2.6.1.62). Catalysed by adenosylmethionine---8-amino-7-oxononanoate aminotransferase: JGS08_01505.
4. 7,8-Diaminononanoate <=> Dethiobiotin. ATP + 7,8-Diaminononanoate + CO2 <=> ADP + Orthophosphate + Dethiobiotin (R03182, EC 6.3.3.3). Catalysed by dethiobiotin synthetase: bioD (JGS08_01730).
5. Dethiobiotin <=> Biotin. Dethiobiotin + Sulfur donor + 2 S-Adenosyl-L-methionine + 2 e- + 2 H+ <=> Biotin + 2 L-Methionine + 2 5'-Deoxyadenosine (R01078, EC 2.8.1.6). Catalysed by biotin synthase: bioB (JGS08_01710).

## Reaction sequence 41
1. D-Galactonate <=> 2-Dehydro-3-deoxy-D-galactonate. D-Galactonate <=> 2-Dehydro-3-deoxy-D-galactonate + H2O (R03033, EC 4.2.1.6). Catalysed by galactonate dehydratase: JGS08_15575, dgoD (JGS08_16930).
2. 2-Dehydro-3-deoxy-D-galactonate <=> 2-Dehydro-3-deoxy-6-phospho-D-galactonate. ATP + 2-Dehydro-3-deoxy-D-galactonate <=> ADP + 2-Dehydro-3-deoxy-6-phospho-D-galactonate (R03387, EC 2.7.1.58). Catalysed by 2-dehydro-3-deoxygalactonokinase: JGS08_16940.
3. 2-Dehydro-3-deoxy-6-phospho-D-galactonate <=> D-Glyceraldehyde 3-phosphate. 2-Dehydro-3-deoxy-6-phospho-D-galactonate <=> Pyruvate + D-Glyceraldehyde 3-phosphate (R01064, EC 4.1.2.21). Catalysed by 2-dehydro-3-deoxyphosphogalactonate aldolase: JGS08_16935.
4. D-Glyceraldehyde 3-phosphate <=> 3-Phospho-D-glyceroyl phosphate. Reaction R01061 (JGS08_17395, gap), as in step 5 of reaction sequence 19.
5. 3-Phospho-D-glyceroyl phosphate <=> 3-Phospho-D-glycerate. Reaction R01512 (JGS08_24580), as in step 4 of reaction sequence 19.

## Reaction sequence 42
1. L-Arginine <=> N2-Succinyl-L-arginine. Succinyl-CoA + L-Arginine <=> CoA + N2-Succinyl-L-arginine (R00832, EC 2.3.1.109). Catalysed by arginine N-succinyltransferase: aruF (JGS08_06985), astA (JGS08_06990).
2. N2-Succinyl-L-arginine <=> N2-Succinyl-L-ornithine. N2-Succinyl-L-arginine + 2 H2O <=> N2-Succinyl-L-ornithine + CO2 + 2 Ammonia (R04189, EC 3.5.3.23). Catalysed by succinylarginine dihydrolase: astB (JGS08_07000).
3. N2-Succinyl-L-ornithine <=> N-Succinyl-L-glutamate 5-semialdehyde. N2-Succinyl-L-ornithine + 2-Oxoglutarate <=> N-Succinyl-L-glutamate 5-semialdehyde + L-Glutamate (R04217, EC 2.6.1.81). Catalysed by succinylornithine aminotransferase: JGS08_06980.
4. N-Succinyl-L-glutamate 5-semialdehyde <=> N-Succinyl-L-glutamate. N-Succinyl-L-glutamate 5-semialdehyde + NAD+ + H2O <=> N-Succinyl-L-glutamate + NADH + H+ (R05049, EC 1.2.1.71). Catalysed by succinylglutamic semialdehyde dehydrogenase: astD (JGS08_06995).
5. N-Succinyl-L-glutamate <=> L-Glutamate. N-Succinyl-L-glutamate + H2O <=> L-Glutamate + Succinate (R00411, EC 3.5.1.96). Catalysed by succinylglutamate desuccinylase: astE (JGS08_07010).

## Reaction sequence 43
1. GTP <=> (8S)-3',8-Cyclo-7,8-dihydroguanosine 5'-triphosphate. GTP + S-Adenosyl-L-methionine + Reduced acceptor <=> (8S)-3',8-Cyclo-7,8-dihydroguanosine 5'-triphosphate + 5'-Deoxyadenosine + L-Methionine + Acceptor (R09394, EC 4.1.99.22). Catalysed by GTP 3',8-cyclase: moaA (JGS08_14865).
2. (8S)-3',8-Cyclo-7,8-dihydroguanosine 5'-triphosphate <=> Precursor Z. (8S)-3',8-Cyclo-7,8-dihydroguanosine 5'-triphosphate + H2O <=> Precursor Z + Diphosphate (R11372, EC 4.6.1.17). Catalysed by cyclic pyranopterin monophosphate synthase: moaC (JGS08_19505).
3. Precursor Z <=> Molybdopterin. Precursor Z + 2 Thiocarboxy-[sulfur-carrier protein] <=> Molybdopterin + 2 Sulfur-carrier protein (R09395, EC 2.8.1.12). Catalysed by molybdopterin synthase catalytic subunit: moaE (JGS08_19495).
4. Molybdopterin <=> Adenylated molybdopterin. ATP + Molybdopterin <=> Diphosphate + Adenylated molybdopterin (R09726, EC 2.7.7.75). Catalysed by molybdopterin adenylyltransferase: moaB (JGS08_16175).
5. Adenylated molybdopterin <=> Molybdoenzyme molybdenum cofactor. Adenylated molybdopterin + Molybdate <=> Molybdoenzyme molybdenum cofactor + AMP + H2O (R09735, EC 2.10.1.1). Catalysed by molybdopterin molybdotransferase: JGS08_16170.

## Reaction sequence 44
1. Uracil <=> (Z)-3-Ureidoacrylate peracid. Uracil + Reduced FMN + Oxygen <=> (Z)-3-Ureidoacrylate peracid + FMN (R09936, EC 1.14.99.46). Catalysed by pyrimidine oxygenase: rutA (JGS08_05410); flavin reductase: rutF (JGS08_05390).
2. (Z)-3-Ureidoacrylate peracid <=> (Z)-3-Peroxyaminoacrylate. (Z)-3-Ureidoacrylate peracid + H2O <=> (Z)-3-Peroxyaminoacrylate + Carbamate (R09947, EC 3.5.1.110). Catalysed by ureidoacrylate peracid hydrolase: rutB (JGS08_05405).
3. (Z)-3-Peroxyaminoacrylate <=> Aminoacrylate (R09982). Catalysed by aminoacrylate peracid reductase: rutC (JGS08_05400).
4. Aminoacrylate <=> 3-Oxopropanoate. Aminoacrylate + H2O <=> 3-Oxopropanoate + Ammonia (R09983, EC 3.5.1.-). Catalysed by aminoacrylate hydrolase: rutD (JGS08_05395).
5. 3-Oxopropanoate <=> 3-Hydroxypropanoate. 3-Hydroxypropanoate + NADP+ <=> 3-Oxopropanoate + NADPH + H+ (R09289, EC 1.1.1.-). Catalysed by 3-hydroxy acid dehydrogenase / malonic semialdehyde reductase: JGS08_23475.

## Reaction sequence 45
1. IMP <=> N6-(1,2-Dicarboxyethyl)-AMP. GTP + IMP + L-Aspartate <=> GDP + Orthophosphate + N6-(1,2-Dicarboxyethyl)-AMP (R01135, EC 6.3.4.4). Catalysed by adenylosuccinate synthase: JGS08_23595.
2. N6-(1,2-Dicarboxyethyl)-AMP <=> AMP. N6-(1,2-Dicarboxyethyl)-AMP <=> Fumarate + AMP (R01083, EC 4.3.2.2). Catalysed by adenylosuccinate lyase: purB.
3. AMP <=> ADP. ATP + AMP <=> 2 ADP (R00127, EC 2.7.4.3). Catalysed by adenylate kinase: adk (JGS08_07505).
4. ADP <=> ATP. ATP + NDP <=> ADP + Nucleoside triphosphate (R00331, EC 2.7.4.6). Catalysed by nucleoside-diphosphate kinase: ndk.

## Reaction sequence 46
1. D-Ribulose 5-phosphate <=> D-Arabinose 5-phosphate. D-Arabinose 5-phosphate <=> D-Ribulose 5-phosphate (R01530, EC 5.3.1.13). Catalysed by arabinose-5-phosphate isomerase: JGS08_21675.
2. D-Arabinose 5-phosphate <=> 3-Deoxy-D-manno-octulosonate 8-phosphate. 3-Deoxy-D-manno-octulosonate 8-phosphate + Orthophosphate <=> Phosphoenolpyruvate + D-Arabinose 5-phosphate + H2O (R03254, EC 2.5.1.55). Catalysed by 2-dehydro-3-deoxyphosphooctonate aldolase (KDO 8-P synthase): kdsA (JGS08_07720).
3. 3-Deoxy-D-manno-octulosonate 8-phosphate <=> 3-Deoxy-D-manno-octulosonate. 3-Deoxy-D-manno-octulosonate 8-phosphate + H2O <=> 3-Deoxy-D-manno-octulosonate + Orthophosphate (R03350, EC 3.1.3.45). Catalysed by 3-deoxy-D-manno-octulosonate 8-phosphate phosphatase (KDO 8-P phosphatase): JGS08_21680.
4. 3-Deoxy-D-manno-octulosonate <=> CMP-3-deoxy-D-manno-octulosonate. CTP + 3-Deoxy-D-manno-octulosonate <=> Diphosphate + CMP-3-deoxy-D-manno-octulosonate (R03351, EC 2.7.7.38). Catalysed by 3-deoxy-manno-octulosonate cytidylyltransferase (CMP-KDO synthetase): kdsB (JGS08_08940).

## Reaction sequence 47
1. beta-D-Glucose 6-phosphate <=> D-Glucono-1,5-lactone 6-phosphate. Reaction R02736 (JGS08_12090, zwf), as in step 1 of reaction sequence 5.
2. D-Glucono-1,5-lactone 6-phosphate <=> 6-Phospho-D-gluconate. Reaction R02035 (pgl, JGS08_09295, JGS08_13760), as in step 2 of reaction sequence 5.
3. 6-Phospho-D-gluconate <=> 2-Dehydro-3-deoxy-6-phospho-D-gluconate. 6-Phospho-D-gluconate <=> 2-Dehydro-3-deoxy-6-phospho-D-gluconate + H2O (R02036, EC 4.2.1.12). Catalysed by phosphogluconate dehydratase: JGS08_19295.
4. 2-Dehydro-3-deoxy-6-phospho-D-gluconate <=> D-Glyceraldehyde 3-phosphate + Pyruvate (R05605, EC 4.1.2.14). Catalysed by 2-dehydro-3-deoxyphosphogluconate aldolase / (4S)-4-hydroxy-2-oxoglutarate aldolase: JGS08_19230.

## Reaction sequence 48
1. Sulfate <=> Adenylyl sulfate. ATP + Sulfate <=> Diphosphate + Adenylyl sulfate (R00529, EC 2.7.7.4). Catalysed by bifunctional enzyme CysN/CysC: cysN (JGS08_21605); sulfate adenylyltransferase subunit 2: cysD (JGS08_21610).
2. Adenylyl sulfate <=> 3'-Phosphoadenylyl sulfate. ATP + Adenylyl sulfate <=> ADP + 3'-Phosphoadenylyl sulfate (R00509, EC 2.7.1.25). Catalysed by bifunctional enzyme CysN/CysC: cysN.
3. 3'-Phosphoadenylyl sulfate <=> Sulfite. Thioredoxin + 3'-Phosphoadenylyl sulfate <=> Thioredoxin disulfide + Sulfite + Adenosine 3',5'-bisphosphate (R02021, EC 1.8.4.8). Catalysed by phosphoadenosine phosphosulfate reductase: JGS08_16480.
4. Sulfite <=> Hydrogen sulfide. Hydrogen sulfide + 3 NADP+ + 3 H2O <=> Sulfite + 3 NADPH + 3 H+ (R00858, EC 1.8.1.2). Catalysed by sulfite reductase (NADPH) flavoprotein alpha-component: JGS08_22365; sulfite reductase (NADPH) hemoprotein beta-component: JGS08_13920.

## Reaction sequence 49
1. Glycine + Lipoylprotein <=> [Protein]-S8-aminomethyldihydrolipoyllysine + CO2 (R03425, EC 1.4.4.2). Catalysed by glycine cleavage system P protein (glycine dehydrogenase): gcvP (JGS08_19360).
2. [Protein]-S8-aminomethyldihydrolipoyllysine + Tetrahydrofolate <=> Dihydrolipoylprotein + 5,10-Methylenetetrahydrofolate + Ammonia (R04125, EC 2.1.2.10). Catalysed by glycine cleavage system T protein (aminomethyltransferase): gcvT (JGS08_00605), gcvT (JGS08_19365).
3. Dihydrolipoylprotein <=> Lipoylprotein. Dihydrolipoylprotein + NAD+ <=> Lipoylprotein + NADH + H+ (R03815, EC 1.8.1.4). Catalysed by dihydrolipoyl dehydrogenase: lpdA.
4. From the substrate of step 2: Glycine + Tetrahydrofolate <=> Ammonia + 5,10-Methylenetetrahydrofolate. Glycine + Tetrahydrofolate + NAD+ <=> 5,10-Methylenetetrahydrofolate + Ammonia + CO2 + NADH + H+ (R01221, EC 1.4.1.27). Catalysed by glycine cleavage system P protein (glycine dehydrogenase): gcvP; dihydrolipoyl dehydrogenase: lpdA; glycine cleavage system T protein (aminomethyltransferase): gcvT; glycine cleavage system H protein: gcvH (JGS08_00610), gcvH (JGS08_19355).

## Reaction sequence 50
1. 3-Methyl-2-oxobutanoic acid + Acetyl-CoA <=> alpha-Isopropylmalate. alpha-Isopropylmalate + CoA <=> Acetyl-CoA + 3-Methyl-2-oxobutanoic acid + H2O (R01213, EC 2.3.3.13). Catalysed by 2-isopropylmalate synthase: leuA (JGS08_18530).
2. alpha-Isopropylmalate => (2R,3S)-3-Isopropylmalate. alpha-Isopropylmalate <=> 2-Isopropylmaleate + H2O (R03968, EC 4.2.1.33). Catalysed by 3-isopropylmalate/(R)-2-methylmalate dehydratase large subunit: leuC (JGS08_16960); 3-isopropylmalate/(R)-2-methylmalate dehydratase small subunit: leuD (JGS08_16955). Then: (2R,3S)-3-Isopropylmalate <=> 2-Isopropylmaleate + H2O (R04001, EC 4.2.1.33). Catalysed by 3-isopropylmalate/(R)-2-methylmalate dehydratase large subunit: leuC; 3-isopropylmalate/(R)-2-methylmalate dehydratase small subunit: leuD.
3. (2R,3S)-3-Isopropylmalate <=> 4-Methyl-2-oxopentanoate. (2R,3S)-3-Isopropylmalate + NAD+ <=> (2S)-2-Isopropyl-3-oxosuccinate + NADH + H+ (R04426, EC 1.1.1.85). Catalysed by 3-isopropylmalate dehydrogenase: leuB (JGS08_16950). Then: 4-Methyl-2-oxopentanoate + CO2 <=> (2S)-2-Isopropyl-3-oxosuccinate (R01652). Non-enzymatic.

## Reaction sequence 51 (genes listed for only part of it)
1. Acetyl-CoA <=> Malonyl-CoA. ATP + Acetyl-CoA + HCO3- <=> ADP + Orthophosphate + Malonyl-CoA (R00742, EC 6.4.1.2). Catalysed by acetyl-CoA carboxylase, biotin carboxylase subunit: accC (JGS08_23215); acetyl-CoA carboxylase carboxyl transferase subunit alpha: accA (JGS08_07705); acetyl-CoA carboxylase carboxyl transferase subunit beta: JGS08_09085; acetyl-CoA carboxylase biotin carboxyl carrier protein: JGS08_23210; acetyl-CoA/propionyl-CoA/long-chain acyl-CoA carboxylase, biotin carboxylase, biotin carboxyl carrier protein: JGS08_23980.
2. Malonyl-CoA <=> Malonyl-[acyl-carrier protein]. Malonyl-CoA + Acyl-carrier protein <=> CoA + Malonyl-[acyl-carrier protein] (R01626, EC 2.3.1.39). Catalysed by [acyl-carrier-protein] S-malonyltransferase: fabD (JGS08_08990).
3. From the substrate of step 1: Acetyl-CoA <=> Acetyl-[acyl-carrier protein]. Reaction R01624. No gene is listed for this step.
4. Acetyl-[acyl-carrier protein] + Malonyl-[acyl-carrier protein] <=> Acetoacetyl-[acp]. Reaction R04355 (fabB, fabF), as in step 1 of reaction sequence 1.
- Alternative to steps 3-4: Acetyl-CoA + Malonyl-[acyl-carrier protein] <=> Acetoacetyl-[acp]. Acetyl-CoA + Malonyl-[acyl-carrier protein] <=> Acetoacetyl-[acp] + CoA + CO2 (R10707, EC 2.3.1.180). Catalysed by 3-oxoacyl-[acyl-carrier-protein] synthase III: JGS08_18035.

## Reaction sequence 52
1. D-Glucose 1-phosphate <=> dTDP-glucose. dTTP + D-Glucose 1-phosphate <=> Diphosphate + dTDP-glucose (R02328, EC 2.7.7.24). Catalysed by glucose-1-phosphate thymidylyltransferase: rfbA (JGS08_05080).
2. dTDP-glucose <=> dTDP-4-oxo-6-deoxy-D-glucose. dTDP-glucose <=> dTDP-4-oxo-6-deoxy-D-glucose + H2O (R06513, EC 4.2.1.46). Catalysed by dTDP-glucose 4,6-dehydratase: rfbB (JGS08_05090), rfbB (JGS08_25785).
3. dTDP-4-oxo-6-deoxy-D-glucose <=> dTDP-4-dehydro-beta-L-rhamnose (R06514, EC 5.1.3.13). Catalysed by dTDP-4-dehydrorhamnose 3,5-epimerase: rfbC (JGS08_05070), rfbC (JGS08_25790).
4. dTDP-4-dehydro-beta-L-rhamnose <=> dTDP-L-rhamnose. dTDP-L-rhamnose + NADP+ <=> dTDP-4-dehydro-beta-L-rhamnose + NADPH + H+ (R02777, EC 1.1.1.133). Catalysed by dTDP-4-dehydrorhamnose reductase: JGS08_02695, rfbD (JGS08_05085).

## Reaction sequence 53
1. Octanoyl-[acp] <=> [Lipoyl-carrier protein E2]-N6-octanoyl-L-lysine. Octanoyl-[acp] + Lipoyl-carrier protein E2 <=> [Lipoyl-carrier protein E2]-N6-octanoyl-L-lysine + Acyl-carrier protein (R12427, EC 2.3.1.181). Catalysed by lipoyl(octanoyl) transferase: lipB (JGS08_23005).
2. [Lipoyl-carrier protein E2]-N6-octanoyl-L-lysine <=> Enzyme N6-(dihydrolipoyl)lysine. [Lipoyl-carrier protein E2]-N6-octanoyl-L-lysine + [Fe-S] cluster scaffold protein carrying a [4Fe-4S]2+ cluster + 2 S-Adenosyl-L-methionine + 2 Reduced [2Fe-2S] ferredoxin + 8 H+ <=> Enzyme N6-(dihydrolipoyl)lysine + [Fe-S] cluster scaffold protein + 2 Hydrogen sulfide + 4 Fe2+ + 2 L-Methionine + 2 5'-Deoxyadenosine + 2 Oxidized [2Fe-2S] ferredoxin (R12423, EC 2.8.1.8). Catalysed by lipoyl synthase: lipA (JGS08_23000).
3. From the substrate of step 1: Octanoyl-[acp] <=> [Glycine cleavage system H]-N6-octanoyl-L-lysine. Octanoyl-[acp] + Glycine cleavage system H <=> [Glycine cleavage system H]-N6-octanoyl-L-lysine + Acyl-carrier protein (R12428, EC 2.3.1.181). Catalysed by lipoyl(octanoyl) transferase: lipB.
4. [Glycine cleavage system H]-N6-octanoyl-L-lysine <=> Dihydrolipoylprotein. [Glycine cleavage system H]-N6-octanoyl-L-lysine + [Fe-S] cluster scaffold protein carrying a [4Fe-4S]2+ cluster + 2 S-Adenosyl-L-methionine + 2 Reduced [2Fe-2S] ferredoxin + 8 H+ <=> Dihydrolipoylprotein + [Fe-S] cluster scaffold protein + 2 Hydrogen sulfide + 4 Fe2+ + 2 L-Methionine + 2 5'-Deoxyadenosine + 2 Oxidized [2Fe-2S] ferredoxin (R12424, EC 2.8.1.8). Catalysed by lipoyl synthase: lipA.

## Reaction sequence 54
1. GMP <=> Guanosine. GMP + H2O <=> Guanosine + Orthophosphate (R01227, EC 3.1.3.5, 3.1.3.-). Catalysed by 5'-nucleotidase: JGS08_16495; 5'/3'-nucleotidase: surE; GMP/IMP 5'-nucleotidase: yrfG.
2. Guanosine <=> Guanine. Guanosine + Orthophosphate <=> Guanine + alpha-D-Ribose 1-phosphate (R02147, EC 2.4.2.1). Catalysed by purine-nucleoside/S-methyl-5'-thioadenosine phosphorylase / adenosine deaminase: pgeF; purine/pyrimidine-nucleoside phosphorylase: JGS08_17680.
3. Guanine <=> Xanthine. Guanine + H2O <=> Xanthine + Ammonia (R01676, EC 3.5.4.3). Catalysed by guanine deaminase: guaD (JGS08_09795).
4. Xanthine <=> Urate. Reaction R02103 (JGS08_03490, JGS08_14280, JGS08_03485, JGS08_14285, xdhA, xdhB, JGS08_03480, JGS08_14290), as in step 1 of reaction sequence 31.

## Reaction sequence 55
1. 1,6-Anhydro-N-acetyl-beta-muramate <=> N-Acetylmuramic acid 6-phosphate. ATP + 1,6-Anhydro-N-acetyl-beta-muramate + H2O <=> ADP + N-Acetylmuramic acid 6-phosphate (R12755, EC 2.7.1.170). Catalysed by anhydro-N-acetylmuramic acid kinase: JGS08_02210.
2. N-Acetylmuramic acid 6-phosphate <=> N-Acetylmuramate. N-Acetylmuramic acid 6-phosphate + H2O <=> N-Acetylmuramate + Orthophosphate (R11785, EC 3.1.3.105). Catalysed by N-acetyl-D-muramate 6-phosphate phosphatase: mupP (JGS08_06500).
3. N-Acetylmuramate <=> N-Acetylmuramic acid alpha-1-phosphate. N-Acetylmuramate + ATP <=> N-Acetylmuramic acid alpha-1-phosphate + ADP (R11024, EC 2.7.1.221). Catalysed by N-acetylmuramate 1-kinase: JGS08_01955.
4. N-Acetylmuramic acid alpha-1-phosphate <=> UDP-N-acetylmuramate. N-Acetylmuramic acid alpha-1-phosphate + UTP <=> UDP-N-acetylmuramate + Diphosphate (R11025, EC 2.7.7.99). Catalysed by N-acetyl-alpha-D-muramate 1-phosphate uridylyltransferase: JGS08_01960.

## Reaction sequence 56
1. Lycopene <=> gamma-Carotene (R05341, EC 5.5.1.19). Catalysed by lycopene beta-cyclase: crtY (JGS08_13510).
2. gamma-Carotene <=> beta-Carotene (R03824, EC 5.5.1.19). Catalysed by lycopene beta-cyclase: crtY.
3. beta-Carotene => beta-Cryptoxanthin. beta-Carotene + 2 Reduced ferredoxin + H+ + Oxygen <=> beta-Cryptoxanthin + 2 Oxidized ferredoxin + H2O (R07558, EC 1.14.15.24). Catalysed by beta-carotene 3-hydroxylase: JGS08_13495.
4. beta-Cryptoxanthin => Zeaxanthin. beta-Cryptoxanthin + 2 Reduced ferredoxin + H+ + Oxygen <=> Zeaxanthin + 2 Oxidized ferredoxin + H2O (R07559, EC 1.14.15.24). Catalysed by beta-carotene 3-hydroxylase: JGS08_13495.

## Reaction sequence 57
1. 3-Phospho-D-glycerate <=> 3-Phosphonooxypyruvate. 3-Phospho-D-glycerate + NAD+ <=> 3-Phosphonooxypyruvate + NADH + H+ (R01513, EC 1.1.1.95). Catalysed by D-3-phosphoglycerate dehydrogenase / 2-oxoglutarate reductase: JGS08_13105, serA (JGS08_24910).
2. 3-Phosphonooxypyruvate <=> O-Phospho-L-serine. O-Phospho-L-serine + 2-Oxoglutarate <=> 3-Phosphonooxypyruvate + L-Glutamate (R04173, EC 2.6.1.52). Catalysed by phosphoserine aminotransferase: serC.
3. O-Phospho-L-serine <=> L-Serine. O-Phospho-L-serine + H2O <=> L-Serine + Orthophosphate (R00582, EC 3.1.3.3). Catalysed by phosphoserine phosphatase: serB (JGS08_23695); phosphoserine / homoserine phosphotransferase: thrH.

## Reaction sequence 58
1. Chorismate <=> Prephenate (R01715, EC 5.4.99.5). Catalysed by chorismate mutase: JGS08_24735; chorismate mutase / prephenate dehydratase: pheA (JGS08_06530).
2. Prephenate <=> Phenylpyruvate. Prephenate <=> Phenylpyruvate + H2O + CO2 (R01373, EC 4.2.1.51, 4.2.1.91). Catalysed by cyclohexadienyl dehydratase: JGS08_19095; chorismate mutase / prephenate dehydratase: pheA.
3. Phenylpyruvate <=> L-Phenylalanine. L-Phenylalanine + 2-Oxoglutarate <=> Phenylpyruvate + L-Glutamate (R00694, EC 2.6.1.57, 2.6.1.9). Catalysed by histidinol-phosphate aminotransferase: JGS08_21625; aromatic-amino-acid transaminase: JGS08_17020, JGS08_25130.

## Reaction sequence 59
1. Dimethylallyl diphosphate + Isopentenyl diphosphate <=> Geranyl diphosphate. Dimethylallyl diphosphate + Isopentenyl diphosphate <=> Diphosphate + Geranyl diphosphate (R01658, EC 2.5.1.1). Catalysed by farnesyl diphosphate synthase: JGS08_13525; geranylgeranyl diphosphate synthase, type II: JGS08_22900.
2. Geranyl diphosphate + Isopentenyl diphosphate <=> trans,trans-Farnesyl diphosphate. Geranyl diphosphate + Isopentenyl diphosphate <=> Diphosphate + trans,trans-Farnesyl diphosphate (R02003, EC 2.5.1.10). Catalysed by farnesyl diphosphate synthase: JGS08_13525; geranylgeranyl diphosphate synthase, type II: JGS08_22900.
3. trans,trans-Farnesyl diphosphate + Isopentenyl diphosphate <=> Geranylgeranyl diphosphate. trans,trans-Farnesyl diphosphate + Isopentenyl diphosphate <=> Diphosphate + Geranylgeranyl diphosphate (R02061, EC 2.5.1.29). Catalysed by geranylgeranyl diphosphate synthase, type II: JGS08_22900.

## Reaction sequence 60
1. Chorismate <=> Prephenate. Reaction R01715 (JGS08_24735, pheA), as in step 1 of reaction sequence 58.
2. Prephenate <=> L-Arogenate. Oxaloacetate + L-Arogenate <=> L-Aspartate + Prephenate (R01731, EC 2.6.1.57). Catalysed by aromatic-amino-acid transaminase: JGS08_17020, JGS08_25130.
3. L-Arogenate <=> L-Tyrosine. L-Arogenate + NAD+ <=> L-Tyrosine + CO2 + NADH + H+ (R00732, EC 1.3.1.43). Catalysed by cyclohexadieny/prephenate dehydrogenase / 3-phosphoshikimate 1-carboxyvinyltransferase: JGS08_06535.

## Reaction sequence 61
1. L-Glutamate <=> L-Glutamyl 5-phosphate. ATP + L-Glutamate <=> ADP + L-Glutamyl 5-phosphate (R00239, EC 2.7.2.11). Catalysed by glutamate 5-kinase: JGS08_03750.
2. L-Glutamyl 5-phosphate <=> L-Glutamate 5-semialdehyde. L-Glutamate 5-semialdehyde + Orthophosphate + NADP+ <=> L-Glutamyl 5-phosphate + NADPH + H+ (R03313, EC 1.2.1.41). Catalysed by glutamate-5-semialdehyde dehydrogenase: JGS08_23055.
3. L-Glutamate 5-semialdehyde <=> (S)-1-Pyrroline-5-carboxylate. L-Glutamate 5-semialdehyde <=> (S)-1-Pyrroline-5-carboxylate + H2O (R03314). Non-enzymatic.
4. (S)-1-Pyrroline-5-carboxylate <=> L-Proline. L-Proline + NADP+ <=> (S)-1-Pyrroline-5-carboxylate + NADPH + H+ (R01251, EC 1.5.1.2). Catalysed by pyrroline-5-carboxylate reductase: JGS08_24100.

## Reaction sequence 62
1. alpha-D-Glucose <=> alpha-D-Glucose 6-phosphate. ATP + alpha-D-Glucose <=> ADP + alpha-D-Glucose 6-phosphate (R01786, EC 2.7.1.2). Catalysed by glucokinase: JGS08_19290.
2. alpha-D-Glucose 6-phosphate <=> D-Glucose 1-phosphate. D-Glucose 1-phosphate <=> alpha-D-Glucose 6-phosphate (R00959, EC 5.4.2.2). Catalysed by phosphoglucomutase: JGS08_12315; phosphomannomutase / phosphoglucomutase: JGS08_00140.
3. D-Glucose 1-phosphate <=> UDP-glucose. UTP + D-Glucose 1-phosphate <=> Diphosphate + UDP-glucose (R00289, EC 2.7.7.9). Catalysed by UTP--glucose-1-phosphate uridylyltransferase: galU (JGS08_12130).

## Reaction sequence 63
1. Choline <=> Betaine aldehyde. Choline + Acceptor <=> Betaine aldehyde + Reduced acceptor (R01025, EC 1.1.99.1). Catalysed by choline dehydrogenase: betA (JGS08_01200).
2. Betaine aldehyde <=> Betaine. Betaine aldehyde + NAD+ + H2O <=> Betaine + NADH + 2 H+ (R02565, EC 1.2.1.8). Catalysed by betaine-aldehyde dehydrogenase: betB (JGS08_01195). Alternatively: Betaine aldehyde + NADP+ + H2O <=> Betaine + NADPH + 2 H+ (R02566, EC 1.2.1.8). Catalysed by betaine-aldehyde dehydrogenase: betB.

## Reaction sequence 64
1. Phosphatidate <=> CDP-diacylglycerol. CTP + Phosphatidate <=> Diphosphate + CDP-diacylglycerol (R01799, EC 2.7.7.41). Catalysed by phosphatidate cytidylyltransferase: JGS08_07650.
2. CDP-diacylglycerol <=> Phosphatidylserine. CDP-diacylglycerol + L-Serine <=> CMP + Phosphatidylserine (R01800, EC 2.7.8.8). Catalysed by CDP-diacylglycerol---serine O-phosphatidyltransferase: pssA (JGS08_10680); CDP-diacylglycerol---serine O-phosphatidyltransferase: pssA (JGS08_04505).
3. Phosphatidylserine <=> Phosphatidylethanolamine. Phosphatidylserine <=> Phosphatidylethanolamine + CO2 (R02055, EC 4.1.1.65). Catalysed by phosphatidylserine decarboxylase: psd (JGS08_23685).

## Reaction sequence 65
1. Carbamoyl phosphate + L-Ornithine <=> L-Citrulline. Carbamoyl phosphate + L-Ornithine <=> Orthophosphate + L-Citrulline (R01398, EC 2.1.3.3). Catalysed by ornithine carbamoyltransferase: argF (JGS08_20170).
2. L-Citrulline + L-Aspartate <=> N-(L-Arginino)succinate. ATP + L-Citrulline + L-Aspartate <=> AMP + Diphosphate + N-(L-Arginino)succinate (R01954, EC 6.3.4.5). Catalysed by argininosuccinate synthase: JGS08_20125.
3. N-(L-Arginino)succinate <=> L-Arginine + Fumarate. N-(L-Arginino)succinate <=> Fumarate + L-Arginine (R01086, EC 4.3.2.1). Catalysed by argininosuccinate lyase: argH (JGS08_27175).

## Reaction sequence 66
1. D-Fructose 6-phosphate <=> D-Mannose 6-phosphate. D-Mannose 6-phosphate <=> D-Fructose 6-phosphate (R00772, EC 5.3.1.8). Catalysed by mannose-1-phosphate guanylyltransferase / mannose-6-phosphate isomerase: JGS08_10390, JGS08_19580.
2. D-Mannose 6-phosphate <=> D-Mannose 1-phosphate (R01818, EC 5.4.2.8). Catalysed by phosphomannomutase / phosphoglucomutase: JGS08_00140.
3. D-Mannose 1-phosphate <=> GDP-mannose. GTP + D-Mannose 1-phosphate <=> Diphosphate + GDP-mannose (R00885, EC 2.7.7.13). Catalysed by mannose-1-phosphate guanylyltransferase / mannose-6-phosphate isomerase: JGS08_10390, JGS08_19580.

## Reaction sequence 67
1. GDP-mannose <=> GDP-4-dehydro-6-deoxy-D-mannose. GDP-mannose <=> GDP-4-dehydro-6-deoxy-D-mannose + H2O (R00888, EC 4.2.1.47). Catalysed by GDPmannose 4,6-dehydratase: gmd (JGS08_04650).
2. GDP-4-dehydro-6-deoxy-D-mannose <=> GDP-6-deoxy-D-mannose. GDP-6-deoxy-D-mannose + NAD+ <=> GDP-4-dehydro-6-deoxy-D-mannose + NADH + H+ (R03397, EC 1.1.1.281). Catalysed by GDP-4-dehydro-6-deoxy-D-mannose reductase: JGS08_04655. Alternatively: GDP-6-deoxy-D-mannose + NADP+ <=> GDP-4-dehydro-6-deoxy-D-mannose + NADPH + H+ (R03399, EC 1.1.1.281). Catalysed by GDP-4-dehydro-6-deoxy-D-mannose reductase: JGS08_04655.

## Reaction sequence 68
1. L-Serine <=> O-Acetyl-L-serine. L-Serine + Acetyl-CoA <=> O-Acetyl-L-serine + CoA (R00586, EC 2.3.1.30). Catalysed by serine O-acetyltransferase: cysE (JGS08_18640), JGS08_24335.
2. O-Acetyl-L-serine + Hydrogen sulfide <=> L-Cysteine. O-Acetyl-L-serine + Hydrogen sulfide <=> L-Cysteine + Acetate (R00897, EC 2.5.1.47). Catalysed by cysteine synthase: cysK (JGS08_08675).

## Reaction sequence 69
1. L-Arginine <=> L-Ornithine. L-Arginine + H2O <=> L-Ornithine + Urea (R00551, EC 3.5.3.1). Catalysed by arginase: JGS08_15475.
2. L-Ornithine <=> Putrescine. L-Ornithine <=> Putrescine + CO2 (R00670, EC 4.1.1.17). Catalysed by ornithine decarboxylase: JGS08_22380.

## Reaction sequence 70
1. L-Glutamate <=> gamma-L-Glutamyl-L-cysteine. ATP + L-Glutamate + L-Cysteine <=> ADP + Orthophosphate + gamma-L-Glutamyl-L-cysteine (R00894, EC 6.3.2.2). Catalysed by glutamate---cysteine ligase: JGS08_00640.
2. gamma-L-Glutamyl-L-cysteine <=> Glutathione. ATP + gamma-L-Glutamyl-L-cysteine + Glycine <=> ADP + Orthophosphate + Glutathione (R00497, EC 6.3.2.3). Catalysed by glutathione synthase: gshB (JGS08_24045).

Name of this pathway: Metabolic pathways - Pseudomonas cannabina pv. alisalensis
KEGG pathway pcab01100
